A KEGG organism pathway
Organism: Bacillus thuringiensis serovar kurstaki HD73 (Prokaryotes > Bacteria > Bacilli > Bacillus)
Projected from a reference pathway through KEGG orthologs, so not all of it need apply to this organism.

## Reactions
(3S)-3-Hydroxyadipyl-CoA => 3-Oxoadipyl-CoA. (3S)-3-Hydroxyadipyl-CoA + NAD+ <=> 3-Oxoadipyl-CoA + NADH + H+ (R06941, EC 1.1.1.157). Catalysed by 3-hydroxybutyryl-CoA dehydrogenase: HD73_5750.
Phenylpyruvate <=> L-Phenylalanine. L-Phenylalanine + 2-Oxoglutarate <=> Phenylpyruvate + L-Glutamate (R00694, EC 2.6.1.1, 2.6.1.9). Catalysed by aspartate aminotransferase: HD73_1778; histidinol-phosphate aminotransferase: HD73_1748, HD73_3029.
Phenylpyruvate => 2-Hydroxyphenylacetate. Phenylpyruvate + Oxygen <=> 2-Hydroxyphenylacetate + CO2 (R01372, EC 1.13.11.27). Catalysed by 4-hydroxyphenylpyruvate dioxygenase: HD73_0218.
D-Phenylalanine <=> Phenylpyruvate. D-Phenylalanine + 2-Oxoglutarate <=> Phenylpyruvate + D-Glutamate (R01582, EC 2.6.1.21). Catalysed by D-alanine transaminase: HD73_2496, HD73_5636.
2-Phenylacetamide => Phenylacetic acid. 2-Phenylacetamide + H2O <=> Phenylacetic acid + Ammonia (R02540, EC 3.5.1.4). Catalysed by amidase: HD73_2237, HD73_3409.
Phenethylamine <=> Phenylacetaldehyde. Phenethylamine + Oxygen + H2O <=> Phenylacetaldehyde + Ammonia + Hydrogen peroxide (R02613, EC 1.4.3.4). Catalysed by monoamine oxidase: HD73_2089, HD73_2188.
L-Phenylalanine => L-Tyrosine. Tetrahydrobiopterin + L-Phenylalanine + Oxygen <=> Dihydrobiopterin + L-Tyrosine + H2O (R01795, EC 1.14.16.1). Catalysed by phenylalanine-4-hydroxylase: HD73_4665.

Name of this pathway: Phenylalanine metabolism - Bacillus thuringiensis serovar kurstaki HD73
KEGG pathway btt00360
Class: Metabolism > Amino acid metabolism
